Naphthalene degradation in Staphylococcus aureus subsp aureus USA300 TCH959
Subsystem of AGORA2 Staphylococcus aureus subsp aureus USA300 TCH959, a genome-scale metabolic model of Staphylococcus aureus subsp aureus USA300 TCH959, version 2.01. It holds 3 reactions and 1 gene.

- 4-Hydroxymethylsalicylate + 2 H+ + NADH + O2 → 4-Hydroxymethylcatechol + CO2 + H2O + NAD+ in the cytosol. salicylate,NADH:oxygen oxidoreductase (EC 1.14.13.1), encoded by HMPREF0776_RS07970.
- 2 H+ + m-Cresotic acid + NADH + O2 → 4-Methylcatechol + CO2 + H2O + NAD+ in the cytosol. salicylate,NADH:oxygen oxidoreductase (EC 1.14.13.1), encoded by HMPREF0776_RS07970.
- 3-Methylsalicylate + 2 H+ + NADH + O2 → 3-Methylcatechol + CO2 + H2O + NAD+ in the cytosol. salicylate,NADH:oxygen oxidoreductase (EC 1.14.13.1), encoded by HMPREF0776_RS07970.